Glutathione metabolism in Lactobacillus taiwanensis
Subsystem of Lactobacillus taiwanensis strain 111u (Tjmoutinho/Lactobacillus), a genome-scale metabolic model of Lactobacillus taiwanensis. It holds 3 reactions and 3 genes.
The model file names no subsystems; reactions are grouped by the subsystem or pathway that their identifiers have in BiGG, VMH, KEGG or MetaCyc, so a group may be only a fragment of its pathway.

1. L-cysteinylglycine dipeptidase, EC 3.4.11.1, 3.4.11.2, 3.4.11.23
   H2O + Cys-Gly <=> Glycine + L-Cysteine  (cytosol)
   Genes: 508451_._15_._peg_._1548 or 508451_._15_._peg_._668

2. glutathione gamma-glutamylaminopeptidase, EC 2.3.2.2, 3.4.19.13
   L-Glutamate + Cys-Gly => H2O + GSH  (cytosol)

3. Thiosulfate:thiol sulfurtransferase, EC 2.8.1.3
   2 GSH + H2S2O3 <=> H+ + Sulfite + Oxidized glutathione + H2S  (cytosol)
   Genes: 508451_._15_._peg_._133